Inositol phosphate metabolism - Bordetella sp. J329
KEGG pathway boj00562
Organism: Bordetella sp. J329 (Prokaryotes > Bacteria > Betaproteobacteria > Bordetella)
Genes are placed on KEGG's reference pathway by orthology. The organism may not use every step.
Class: Metabolism > Carbohydrate metabolism

Reactions
  1D-myo-Inositol 3-phosphate => myo-Inositol. 1D-myo-Inositol 3-phosphate + H2O <=> myo-Inositol + Orthophosphate (R01187, EC 3.1.3.25). Catalysed by myo-inositol-1(or 4)-monophosphatase: CBF45_07975, CBF45_11830, CBF45_14330.
  1-Phosphatidyl-D-myo-inositol => Inositol 1-phosphate. 1-Phosphatidyl-D-myo-inositol + H2O <=> Inositol 1-phosphate + 1,2-Diacyl-sn-glycerol (R03332, EC 3.1.4.3). Catalysed by phospholipase C: CBF45_04995.
  Inositol 1-phosphate => myo-Inositol. Inositol 1-phosphate + H2O <=> myo-Inositol + Orthophosphate (R01185, EC 3.1.3.25). Catalysed by myo-inositol-1(or 4)-monophosphatase: CBF45_07975, CBF45_11830, CBF45_14330.
  myo-Inositol 4-phosphate => myo-Inositol. myo-Inositol 4-phosphate + H2O <=> myo-Inositol + Orthophosphate (R01186, EC 3.1.3.25). Catalysed by myo-inositol-1(or 4)-monophosphatase: CBF45_07975, CBF45_11830, CBF45_14330.
